Sphingolipid metabolism in an organism or community that the file does not name
Subsystem of ThominisUnknown (maureencarey/paradigm), a genome-scale metabolic model of an organism or community that the file does not name. It holds 3 reactions and 3 genes.
The model file names no subsystems; reactions are grouped by the subsystem or pathway that their identifiers have in BiGG, VMH, KEGG or MetaCyc, so a group may be only a fragment of its pathway.

1. Serine C palmitoyltransferase, EC 2.3.1.50
   H+ + Palmitoyl-CoA (n-C16:0CoA) + L-Serine → 3 Dehydrosphinganine + CO2 + CoA  (cytosol)
   Genes: THOM_0622-t26_1-p1 and THOM_1335-t26_1-p1

2. Ceramide 3 synthase  24C
   Ceramide 2 Phytosphingosinen C240 + H+ + NADPH + O2 → Ceramide 3 Phytosphingosinen C240OH + H2O + NADP+  (cytosol)
   Genes: THOM_1036-t26_1-p1

3. Ceramide 3 synthase  26C
   Ceramide 2 Phytosphingosinen C260 + H+ + NADPH + O2 → Ceramide 3 Phytosphingosinen C260OH + H2O + NADP+  (cytosol)
   Genes: THOM_1036-t26_1-p1